Vitamin B12 metabolism in Escherichia coli KTE172
Subsystem of AGORA2 Escherichia coli KTE172, a genome-scale metabolic model of Escherichia coli KTE172, version 2.01. It holds 15 reactions and 13 genes.

- adenosyl-cobyric acid + 1-Aminopropan-2-ol + ATP → Adenosyl cobinamide + ADP + proton + hydrogenphosphate in the cytosol. adenosylcobinamide-phosphate synthase (EC 6.3.1.10), encoded by 1279005.3.5036.peg.
- Adenosyl cobinamide + ATP → Adenosyl cobinamide phosphate + ADP + proton in the cytosol. Adenosyl cobinamide kinase (EC 2.7.1.156), encoded by G434_RS18815.
- Adenosyl cobinamide phosphate + GTP + proton → Adenosine-GDP-cobinamide + Diphosphate in the cytosol. Adenosyl cobinamide phosphate guanyltransferase (EC 2.7.1.156), encoded by 1279005.3.1130_35.peg.
- Adenosine-GDP-cobinamide + N1-(alpha-D-ribosyl)-5,6-dimethylbenzimidazole → Adenosylcobalamin + GMP + proton in the cytosol. Adenosylcobalamin 5-phosphate synthase (EC 3.1.3.73), encoded by 1279005.3.1129_37.peg.
- Adenosyl cobinamide + GTP → Adenosyl cobinamide phosphate + GDP + proton in the cytosol. Adenosyl cobinamide kinase (GTP) (EC 2.7.1.156), encoded by G434_RS18815.
- ATP + Cobinamide + proton ⇌ Adenosyl cobinamide + triphosphate(5-) in the cytosol. Cobinamide adenyltransferase (EC 2.5.1.17), encoded by G434_RS22615 or G434_RS02215.
- adenosyl-cobyric acid + D-1-Aminopropan-2-ol O-phosphate + ATP → Adenosyl cobinamide phosphate + ADP + proton + hydrogenphosphate in the cytosol. adenosylcobinamide-phosphate synthase (EC 6.3.1.10), encoded by 1279005.3.5036.peg.
- 2 S-Adenosyl-L-methionine + Coproporphyrinogen III → 2 Carbon dioxide + 2 5-Deoxyadenosine + 2 L-methionine + Protoporphyrinogen IX in the cytosol. Oxygen Independent coproporphyrinogen-III oxidase (EC 1.3.99.22), encoded by G434_RS08945.
- 3 Fumarate + Protoporphyrinogen IX → Protoporphyrin + 3 Succinate in the cytosol. protoporphyrinogen oxidase (anaerobic) (EC 1.3.3.4), encoded by G434_RS09025.
- ATP + Cob(I)yrinate a,c diamide + proton → Adenosyl cobyrinate diamide + triphosphate(5-) in the cytosol. cob(I)yrinic acid a,c-diamide adenosyltransferase (EC 2.5.1.17), encoded by 1279005.3.351_29.peg or 1279005.3.4650_31.peg.
- N1-(5-Phospho-alpha-D-ribosyl)-5,6-dimethylbenzimidazole + Water → hydrogenphosphate + N1-(alpha-D-ribosyl)-5,6-dimethylbenzimidazole in the cytosol. alpha-ribazole 5-phosphate phosphatase (EC 3.1.3.-), encoded by G434_RS02615.
- S-Adenosyl-L-methionine + Uroporphyrinogen III ⇌ S-Adenosyl-L-homocysteine + proton + Precorrin 1 in the cytosol. S adenosyl L methionine uroporphyrinogen III C methyltransferase, encoded by G434_RS11620.
- S-Adenosyl-L-methionine + Precorrin 1 ⇌ S-Adenosyl-L-homocysteine + dihydrosirohydrochlorin in the cytosol. S adenosyl L methionine precorrin 1 C methyltransferase, encoded by G434_RS11620.
- dihydrosirohydrochlorin + Nicotinamide adenine dinucleotide → proton + Nicotinamide adenine dinucleotide - reduced + sirohydrochlorin in the cytosol. sirohydrochlorin dehydrogenase (NAD) (EC 1.3.1.76, 2.1.1.107), encoded by 1279005.3.2657_1_2.peg or 1279005.3.2657_1_2.peg.
- Fe2+ + sirohydrochlorin → 3 proton + Siroheme in the cytosol. sirohydrochlorin ferrochelatase (EC 2.1.1.107, 1.3.1.76, 4.99.1.4), encoded by G434_RS11620.

Genes: 1279005.3.1130_35.peg, 1279005.3.5036.peg, G434_RS18815, 1279005.3.1129_37.peg, G434_RS22615, G434_RS02215, G434_RS08945, 1279005.3.351_29.peg, 1279005.3.4650_31.peg, G434_RS11620, G434_RS09025, G434_RS02615, 1279005.3.2657_1_2.peg